A KEGG organism pathway
Organism: Rickettsia rickettsii Colombia (Prokaryotes > Bacteria > Alphaproteobacteria > Rickettsia)
Genes are placed on KEGG's reference pathway by orthology. The organism may not use every step.

Reaction sequence 1 (genes listed for only part of it):
1) Chorismate <=> 4-Hydroxybenzoate. Reaction R01302. No gene is listed for this step.
2) 4-Hydroxybenzoate + all-trans-Polyprenyl diphosphate => 4-Hydroxy-3-polyprenylbenzoate. all-trans-Polyprenyl diphosphate + 4-Hydroxybenzoate <=> 4-Hydroxy-3-polyprenylbenzoate + Diphosphate (R05000, EC 2.5.1.39). Catalysed by 4-hydroxybenzoate polyprenyltransferase: ubiA (RPL_05860).
3) 4-Hydroxy-3-polyprenylbenzoate => 2-Polyprenylphenol. 2-Polyprenylphenol + CO2 <=> 4-Hydroxy-3-polyprenylbenzoate (R04985, EC 4.1.1.98). Catalysed by 4-hydroxy-3-polyprenylbenzoate decarboxylase: RPL_07020; flavin prenyltransferase: RPL_04480.
4) 2-Polyprenylphenol => 2-Polyprenyl-6-hydroxyphenol. Reaction R08768. No gene is listed for this step.
5) 2-Polyprenyl-6-hydroxyphenol => 2-Polyprenyl-6-methoxyphenol. 2-Polyprenyl-6-hydroxyphenol + S-Adenosyl-L-methionine <=> 2-Polyprenyl-6-methoxyphenol + S-Adenosyl-L-homocysteine (R08769, EC 2.1.1.222). Catalysed by 2-polyprenyl-6-hydroxyphenyl methylase / 3-demethylubiquinone-9 3-methyltransferase: RPL_05345.
6) 2-Polyprenyl-6-methoxyphenol => 2-Methoxy-6-all-trans-polyprenyl-1,4-benzoquinol. 2-Polyprenyl-6-methoxyphenol + Oxygen <=> 2-Methoxy-6-all-trans-polyprenyl-1,4-benzoquinol + H2O (R12658, EC 1.14.13.-). Catalysed by 2-octaprenyl-6-methoxyphenol hydroxylase: RPL_04760.
7) 2-Methoxy-6-all-trans-polyprenyl-1,4-benzoquinol => 5-Methoxy-2-methyl-3-(all-trans-polyprenyl)benzene-1,4-diol. S-Adenosyl-L-methionine + 2-Methoxy-6-all-trans-polyprenyl-1,4-benzoquinol <=> S-Adenosyl-L-homocysteine + 5-Methoxy-2-methyl-3-(all-trans-polyprenyl)benzene-1,4-diol (R09737, EC 2.1.1.201). Catalysed by demethylmenaquinone methyltransferase / 2-methoxy-6-polyprenyl-1,4-benzoquinol methylase: ubiE (RPL_05770).
8) 5-Methoxy-2-methyl-3-(all-trans-polyprenyl)benzene-1,4-diol => 3-Demethylubiquinol. 5-Methoxy-2-methyl-3-(all-trans-polyprenyl)benzene-1,4-diol + Reduced acceptor + Oxygen <=> 3-Demethylubiquinol + Acceptor + H2O (R12067, EC 1.14.99.60). Catalysed by 3-demethoxyubiquinol 3-hydroxylase: RPL_01355.
9) 3-Demethylubiquinol => Ubiquinol. S-Adenosyl-L-methionine + 3-Demethylubiquinol <=> S-Adenosyl-L-homocysteine + Ubiquinol (R12657, EC 2.1.1.64). Catalysed by 2-polyprenyl-6-hydroxyphenyl methylase / 3-demethylubiquinone-9 3-methyltransferase: RPL_05345.

Further reactions:
  Demethylmenaquinol => Menaquinol. Demethylmenaquinol + S-Adenosyl-L-methionine <=> Menaquinol + S-Adenosyl-L-homocysteine (R09736, EC 2.1.1.163). Catalysed by demethylmenaquinone methyltransferase / 2-methoxy-6-polyprenyl-1,4-benzoquinol methylase: ubiE.
  Links 2-Polyprenyl-3-methyl-6-methoxy-1,4-benzoquinone and 2-Polyprenyl-3-methyl-5-hydroxy-6-methoxy-1,4-benzoquinone. 2-Polyprenyl-3-methyl-6-methoxy-1,4-benzoquinone + Reduced acceptor + Oxygen <=> 2-Polyprenyl-3-methyl-5-hydroxy-6-methoxy-1,4-benzoquinone + Acceptor + H2O (R08775, EC 1.14.13.-). Catalysed by 3-demethoxyubiquinol 3-hydroxylase: RPL_01355.
  2-Polyprenyl-6-methoxyphenol + Oxygen <=> 2-Polyprenyl-6-methoxy-1,4-benzoquinone + H2O (R08773, EC 1.14.13.-). Catalysed by 2-octaprenyl-6-methoxyphenol hydroxylase: RPL_04760.
  2-Polyprenyl-6-methoxy-1,4-benzoquinone + S-Adenosyl-L-methionine <=> 2-Polyprenyl-3-methyl-6-methoxy-1,4-benzoquinone + S-Adenosyl-L-homocysteine (R08774). Catalysed by demethylmenaquinone methyltransferase / 2-methoxy-6-polyprenyl-1,4-benzoquinol methylase: ubiE.

Name of this pathway: Ubiquinone and other terpenoid-quinone biosynthesis - Rickettsia rickettsii Colombia
KEGG pathway rrc00130
Class: Metabolism > Metabolism of cofactors and vitamins
